One subsystem of Path2Models BMID000000141164, a genome-scale metabolic model of Francisella tularensis subsp. tularensis (strain FSC 198): 2 reactions and 1 gene.
The model assigns no subsystems; reactions are grouped by the KEGG pathway of their KEGG reaction, so a group may be only a fragment of its pathway. Arrows are two-way because the pipeline did not curate directions.

- H2O + NADP(+) + 2,5-dioxopentanoate <-> 2 H(+) + 2-oxoglutarate + NADPH in the intracellular. 2,5-dioxopentanoate:NADP+ 5-oxidoreductase (EC 1.2.1.-, 1.2.1.26, 1.2.1.3), encoded by FTF0552.
- 3 H(+) + NADH(2-) + D-glucarate <-> D-glucurono-6,3-lactone + 2 H2O + NAD(+) in the intracellular. D-Glucuronolactone:NAD+ oxidoreductase (EC 1.2.1.3), encoded by FTF0552.

Subsystem: Ascorbate and aldarate metabolism